A KEGG organism pathway
Organism: Methanothermobacter sp. CaT2 (Prokaryotes > Archaea > Methanobacteriota > Methanothermobacter)
Projected from a reference pathway through KEGG orthologs, so not all of it need apply to this organism.

## Reaction sequence 1 (genes listed for only part of it)
1) 2-Oxoglutarate + Enzyme N6-(lipoyl)lysine => [Dihydrolipoyllysine-residue succinyltransferase] S-succinyldihydrolipoyllysine. Reaction R00621 then R03316 or R01700. No gene is listed for this step.
2) [Dihydrolipoyllysine-residue succinyltransferase] S-succinyldihydrolipoyllysine <=> Succinyl-CoA + Enzyme N6-(dihydrolipoyl)lysine. Reaction R02570. No gene is listed for this step.
3) Enzyme N6-(dihydrolipoyl)lysine <=> Enzyme N6-(lipoyl)lysine. Enzyme N6-(dihydrolipoyl)lysine + NAD+ <=> Enzyme N6-(lipoyl)lysine + NADH + H+ (R07618, EC 1.8.1.4). Catalysed by dihydrolipoyl dehydrogenase: MTCT_1504.
Alternative to steps 1-2: 2-Oxoglutarate <=> Succinyl-CoA. 2 Reduced ferredoxin + Succinyl-CoA + CO2 + 2 H+ <=> 2 Oxidized ferredoxin + 2-Oxoglutarate + CoA (R01197, EC 1.2.7.11, 1.2.7.3). Catalysed by 2-oxoglutarate/2-oxoacid ferredoxin oxidoreductase subunit alpha: MTCT_0461, MTCT_0941; 2-oxoglutarate/2-oxoacid ferredoxin oxidoreductase subunit beta: MTCT_0462, MTCT_0942; 2-oxoglutarate ferredoxin oxidoreductase subunit delta: MTCT_0940; 2-oxoglutarate ferredoxin oxidoreductase subunit gamma: MTCT_0943.
4) Succinyl-CoA <=> Succinate. ATP + Succinate + CoA <=> ADP + Orthophosphate + Succinyl-CoA (R00405, EC 6.2.1.5). Catalysed by succinyl-CoA synthetase alpha subunit: MTCT_0490; succinyl-CoA synthetase beta subunit: MTCT_0944.
5) Succinate <=> Fumarate. Reaction R02164. No gene is listed for this step.
6) Fumarate <=> (S)-Malate. (S)-Malate <=> Fumarate + H2O (R01082, EC 4.2.1.2). Catalysed by fumarate hydratase subunit alpha: MTCT_0874, MTCT_1585; fumarate hydratase subunit beta: MTCT_1742, MTCT_1009.
7) (S)-Malate <=> Oxaloacetate. (S)-Malate + NAD+ <=> Oxaloacetate + NADH + H+ (R00342, EC 1.1.1.37). Catalysed by malate dehydrogenase: MTCT_0154.

## Further reactions
Pyruvate <=> Acetyl-CoA. 2 Reduced ferredoxin + Acetyl-CoA + CO2 + 2 H+ <=> 2 Oxidized ferredoxin + Pyruvate + CoA (R01196, EC 1.2.7.1, 1.2.7.11). Catalysed by pyruvate ferredoxin oxidoreductase alpha subunit: MTCT_1589; pyruvate ferredoxin oxidoreductase beta subunit: MTCT_1588; pyruvate ferredoxin oxidoreductase delta subunit: MTCT_1590; pyruvate ferredoxin oxidoreductase gamma subunit: MTCT_1591; 2-oxoglutarate/2-oxoacid ferredoxin oxidoreductase subunit alpha: MTCT_0461, MTCT_0941; 2-oxoglutarate/2-oxoacid ferredoxin oxidoreductase subunit beta: MTCT_0462, MTCT_0942.
Pyruvate => Oxaloacetate. ATP + Pyruvate + HCO3- <=> ADP + Orthophosphate + Oxaloacetate (R00344, EC 6.4.1.1). Catalysed by pyruvate carboxylase subunit A: MTCT_1749; pyruvate carboxylase subunit B: MTCT_1001.

## Compounds on the reference map, across all species
Pyruvate; Acetyl-CoA; 2-Oxoglutarate; Oxaloacetate; Succinate; Thiamin diphosphate; Phosphoenolpyruvate; Succinyl-CoA; Fumarate; (S)-Malate; Citrate; Isocitrate; cis-Aconitate; 2-(alpha-Hydroxyethyl)thiamine diphosphate; Oxalosuccinate; 3-Carboxy-1-hydroxypropyl-ThPP; Enzyme N6-(lipoyl)lysine; Enzyme N6-(dihydrolipoyl)lysine; [Dihydrolipoyllysine-residue succinyltransferase] S-succinyldihydrolipoyllysine; [Dihydrolipoyllysine-residue acetyltransferase] S-acetyldihydrolipoyllysine

This pathway is Citrate cycle (TCA cycle) - Methanothermobacter sp. CaT2.
KEGG pathway metc00020
Class: Metabolism > Carbohydrate metabolism

The citrate cycle (TCA cycle, Krebs cycle) is an important aerobic pathway for the final steps of the oxidation of carbohydrates and fatty acids. The cycle starts with acetyl-CoA, the activated form of acetate, derived from glycolysis and pyruvate oxidation for carbohydrates and from beta oxidation of fatty acids. The two-carbon acetyl group in acetyl-CoA is transferred to the four-carbon compound of oxaloacetate to form the six-carbon compound of citrate. In a series of reactions two carbons in citrate are oxidized to CO2 and the reaction pathway supplies NADH for use in the oxidative phosphorylation and other metabolic processes. The pathway also supplies important precursor metabolites including 2-oxoglutarate. At the end of the cycle the remaining four-carbon part is transformed back to oxaloacetate. According to the genome sequence data, many organisms seem to lack genes for the full cycle, but contain genes for specific segments.

## Modules complete in this genome
Pyruvate oxidation, pyruvate => acetyl-CoA (M00307)

## Related pathways
Glycolysis / Gluconeogenesis; Fatty acid degradation; Oxidative phosphorylation; Arginine biosynthesis; Alanine, aspartate and glutamate metabolism; Valine, leucine and isoleucine degradation; Tyrosine metabolism; D-Amino acid metabolism; Glyoxylate and dicarboxylate metabolism
